Organism: Saccharomyces cerevisiae S288C
Source: YMDB

## Reactions of these enzymes among the pathway's metabolites
1. PA(12:0/18:1(9Z)) + Hydrogen Ion + Cytidine triphosphate => Pyrophosphate + CDP-DG(12:0/18:1(9Z)); enzyme: Phosphatidate cytidylyltransferase (CDS1), Phosphatidate cytidylyltransferase, mitochondrial (TAM41)
2. CDP-DG(12:0/18:1(9Z)) + Glycerol 3-phosphate => PGP(12:0/18:1(9Z)) + Hydrogen Ion + Cytidine monophosphate; enzyme: CDP-diacylglycerol--glycerol-3-phosphate 3-phosphatidyltransferase (PGS1)
3. PGP(12:0/18:1(9Z)) + Water => Phosphate + PG(12:0/18:1(9Z)); enzyme: Phosphatidylglycerophosphatase GEP4, mitochondrial (GEP4)
4. PG(12:0/18:1(9Z)) + CDP-DG(20:1(13Z)/20:1(13Z)) => Cytidine monophosphate + Hydrogen Ion + CL(12:0/18:1(9Z)/20:1(13Z)/20:1(13Z)); enzyme: Cardiolipin synthase (CRD1)
5. CL(12:0/18:1(9Z)/20:1(13Z)/20:1(13Z)) => 1-MLCL(0:0/16:0/16:0/16:0); enzyme: Cld1p (N1P9W4)
6. 2-MLCL(16:0/16:0/16:0/0:0) => CL(12:0/18:1(9Z)/20:1(13Z)/20:1(13Z)); enzyme: Taz1p (N1NWI7)

## Proteins
Probable 1-acyl-sn-glycerol-3-phosphate acyltransferase (SLC1, YDL052C, P33333); Glycerol-3-phosphate O-acyltransferase 1 (GPT1, YBL011W, P32784); Glycerol-3-phosphate O-acyltransferase 2 (GPT2, YKR067W, P36148); Lysophospholipid acyltransferase (ALE1, YOR175C, Q08548); CDP-diacylglycerol--glycerol-3-phosphate 3-phosphatidyltransferase (PGS1, YCL004W, P25578); Phosphatidate cytidylyltransferase (CDS1, YBR029C, P38221); Cardiolipin synthase (CRD1, YDL142C, Q07560); Lipase 5 (TGL5, YOR081C, Q12043); Lipase 4 (TGL4, YKR089C, P36165); Phosphatidylglycerophosphatase GEP4, mitochondrial (GEP4, YHR100C, P38812); Taz1p (N1NWI7); Cld1p (N1P9W4); Mitochondrial distribution and morphology protein 35 (MDM35, YKL053C-A, O60200); Mitochondrial distribution and morphology protein 10 (MDM10, YAL010C, P18409); Maintenance of mitochondrial morphology protein 1 (MMM1, YLL006W, P41800); Mitochondrial distribution and morphology protein 34 (MDM34, YGL219C, P53083); Phosphatidate cytidylyltransferase, mitochondrial (TAM41, YGR046W, P53230); Protein UPS1, mitochondrial (UPS1, YLR193C, Q05776); Lysophosphatidic acid:oleoyl-CoA acyltransferase 1 (LOA1, YPR139C, Q06508); Mitochondrial distribution and morphology protein 12 (MDM12, YOL009C, Q92328)

## Metabolites
Coenzyme A; Glycerol 3-phosphate; Pyrophosphate; LPA(16:0/0:0); Cytidine triphosphate; Palmityl-CoA; Dihydroxyacetone phosphate; Cytidine monophosphate; NADPH; NADP; hexadec-2-enoyl-CoA; palmitoyl-CoA; hydron; water; phosphate; PA(16:0/16:1(9Z)); CL(12:0/18:1(9Z)/20:1(13Z)/20:1(13Z)); 1-MLCL(0:0/16:0/16:0/16:0); 2-MLCL(16:0/16:0/16:0/0:0); CDP-DG(12:0/18:1(9Z)); CDP-DG(20:1(13Z)/20:1(13Z)); PA(12:0/18:1(9Z)); PGP(12:0/18:1(9Z)); PG(12:0/18:1(9Z)); Glycerone phosphate

Pathway: Cardiolipin Biosynthesis CL(12:0/18:1(9Z)/20:1(13Z)/20:1(13Z)) (PW008031)